KBase model GCF_000013025.1: Glycerolipid metabolism
Organism: Hyphomonas neptunium ATCC 15444
3 reactions and 7 genes.
The model file names no subsystems; reactions are grouped by the subsystem or pathway that their identifiers have in BiGG, VMH, KEGG or MetaCyc, so a group may be only a fragment of its pathway.

- ATP + Glycerol <=> ADP + H+ + Glycerol-3-phosphate in the cytosol. ATP:glycerol 3-phosphotransferase (EC 2.7.1.30), encoded by HNE_RS06630.
- NAD + Glycerol <=> NADH + H+ + D-Glyceraldehyde in the cytosol. Glycerol:NAD+ oxidoreductase (EC 1.1.1.-, 1.1.1.1, 1.1.1.21), encoded by HNE_RS00500 and HNE_RS00865 and HNE_RS17240.
- H2O + NAD + D-Glyceraldehyde => NADH + 2 H+ + Glycerate in the cytosol. D-Glyceraldehyde:NAD+ oxidoreductase (EC 1.2.1.3), encoded by HNE_RS10970 and HNE_RS15385 and HNE_RS13865.

Genes: HNE_RS06630, HNE_RS00500, HNE_RS00865, HNE_RS17240, HNE_RS10970, HNE_RS15385, HNE_RS13865